One subsystem of EMBL GEMs Wolbachia endosymbiont of Onchocerca ochengi wOo, a genome-scale metabolic model of Wolbachia endosymbiont of Onchocerca ochengi wOo: 12 reactions and 8 genes.
The model file names no subsystems; reactions are grouped by the subsystem or pathway that their identifiers have in BiGG, VMH, KEGG or MetaCyc, so a group may be only a fragment of its pathway.

- Acetyl-CoA + ATP + Bicarbonate -> ADP + H+ + Malonyl-CoA + Phosphate in the cytosol. Acetyl-CoA carboxylase (EC 6.4.1.2), no gene assigned.
- Acyl carrier protein + Malonyl-CoA <-> Coenzyme A + Malonyl-[acyl-carrier protein] in the cytosol. Malonyl-CoA-ACP transacylase (EC 2.3.1.86), encoded by WP_014868900.1.
- Acetoacetyl-ACP + 14 H+ + 4 Malonyl-[acyl-carrier protein] + 10 Nicotinamide adenine dinucleotide phosphate - reduced -> 4 Acyl carrier protein + 4 CO2 + Dodecanoyl-ACP (n-C12:0ACP) + 5 H2O + 10 Nicotinamide adenine dinucleotide phosphate in the cytosol. Fatty acid biosynthesis (n-C12:0), encoded by WP_014868810.1 and WP_014868871.1 and WP_014868949.1 and WP_025264118.1.
- Acyl carrier protein + Acetyl-CoA <-> Acetyl-ACP + Coenzyme A in the cytosol. Acetyl-CoA ACP transacylase (EC 2.3.1.86), encoded by WP_014868949.1 or WP_014869139.1 or (WP_014868948.1 and WP_014869139.1).
- Acetyl-ACP + H+ + Malonyl-[acyl-carrier protein] -> Acyl carrier protein + Acetoacetyl-ACP + CO2 in the cytosol. Beta-ketoacyl-ACP synthase (EC 2.3.1.86), encoded by WP_014868949.1 or WP_014869139.1.
- Acetoacetyl-ACP + 17 H+ + 5 Malonyl-[acyl-carrier protein] + 12 Nicotinamide adenine dinucleotide phosphate - reduced -> 5 Acyl carrier protein + 5 CO2 + 6 H2O + Myristoyl-ACP (n-C14:0ACP) + 12 Nicotinamide adenine dinucleotide phosphate in the cytosol. Fatty acid biosynthesis (n-C14:0), encoded by WP_014868810.1 and WP_014868871.1 and WP_014868949.1 and WP_025264118.1.
- Acetoacetyl-ACP + 20 H+ + 6 Malonyl-[acyl-carrier protein] + 14 Nicotinamide adenine dinucleotide phosphate - reduced -> 6 Acyl carrier protein + 6 CO2 + 7 H2O + 14 Nicotinamide adenine dinucleotide phosphate + Palmitoyl-ACP (n-C16:0ACP) in the cytosol. Fatty acid biosynthesis (n-C16:0), encoded by WP_014868810.1 and WP_014868871.1 and WP_014868949.1 and WP_025264118.1.
- Dodecanoyl-ACP (n-C12:0ACP) + 2 H+ + Malonyl-[acyl-carrier protein] + Nicotinamide adenine dinucleotide phosphate - reduced -> (R)-3-Hydroxytetradecanoyl-[acyl-carrier protein] + Acyl carrier protein + CO2 + Nicotinamide adenine dinucleotide phosphate in the cytosol. 3-hydroxy-myristoyl-ACP synthesis, encoded by WP_014868949.1 and WP_025264118.1.
- Acetyl-CoA + H+ + Malonyl-[acyl-carrier protein] -> Acetoacetyl-ACP + CO2 + Coenzyme A in the cytosol. Beta-ketoacyl-ACP synthase (2) (EC 2.3.1.180), encoded by WP_014868949.1 or WP_014869139.1.
- H+ + Malonyl-[acyl-carrier protein] -> Acetyl-ACP + CO2 in the cytosol. Malonyl-ACP decarboxylase (EC 4.1.1.87), encoded by WP_014868949.1 or WP_014869139.1.
- H2O + 0.02 CDPdiacylglycerol (E coli) -> CMP + 2 H+ + 0.02 Phosphatidate (E.coli) in the cytosol. CDP-Diacylglycerol pyrophostatase (Ecoli), no gene assigned.
- CTP + H+ + 0.02 Phosphatidate (E.coli) <-> Diphosphate + 0.02 CDPdiacylglycerol (E coli) in the cytosol. CDP-Diacylglycerol synthetase (Ecoli), encoded by WP_025264174.1.

Subsystem: Membrane Lipid Metabolism